assimilatory sulfate reduction III in an organism or community that the file does not name
Subsystem of bin_196 (David-Lee86/min-com-choc), a genome-scale metabolic model of an organism or community that the file does not name. It holds 3 reactions and 9 genes.

reaction | equation | compartment | EC | gene rule | PMID
SULFATE-ADENYLYLTRANS-RXN: ATP:sulfate adenylyltransferase | H+ + sulfate + ATP → adenosine 5'-phosphosulfate + diphosphate | cytosol | - | (bin_196_contig5_3_251_-) or (bin_196_contig3_133_267_+) or (bin_196_contig5_1069_1248_-) or (bin_196_contig5_589_1026_-) | -
RXN-12019: AMP,sulfite:thioredoxin-disulfide oxidoreductase (adenosine-5'-phosphosulfate-forming) | adenosine 5'-phosphosulfate + a reduced thioredoxin → sulfite + AMP + an oxidized thioredoxin + 2 H+ | cytosol | - | (bin_196_contig5_3271_3744_-) or (bin_196_contig5_3013_3234_-) | -
SULFITE-REDUCT-RXN: hydrogen-sulfide:NADP+ oxidoreductase | sulfite + 3 NADPH + 5 H+ → hydrogen sulfide + 3 NADP+ + 3 H2O | cytosol | - | (bin_196_contig5_5469_7232_-) or (bin_196_contig5_3756_4208_-) or (bin_196_contig5_4246_5469_-) | -

Genes: bin_196_contig5_5469_7232_-, bin_196_contig5_3756_4208_-, bin_196_contig5_4246_5469_-, bin_196_contig5_3271_3744_-, bin_196_contig5_3013_3234_-, bin_196_contig5_3_251_-, bin_196_contig3_133_267_+, bin_196_contig5_1069_1248_-, bin_196_contig5_589_1026_-